One subsystem of Path2Models BMID000000141489, a genome-scale metabolic model of Paenibacillus mucilaginosus 3016: 7 reactions and 4 genes.
The model assigns no subsystems; reactions are grouped by the KEGG pathway of their KEGG reaction, so a group may be only a fragment of its pathway. Arrows are two-way because the pipeline did not curate directions.

reaction | equation | compartment | EC | gene rule | PMID
acetaldehyde:NAD+ oxidoreductase (CoA-acetylating) | H(+) + NADH(2-) + acetyl-CoA(4-) ⇌ CoA + acetaldehyde + NAD(+) | intracellular | 1.2.1.10 | PM3016_1744 | -
4-hydroxy-2-oxopentanoate pyruvate-lyase (acetaldehyde-forming) | pyruvate + acetaldehyde ⇌ 4-hydroxy-2-oxopentanoate | intracellular | 4.1.3.39 | PM3016_446 | -
biphenyl,NADH2:oxygen oxidoreductase (2,3-hydroxylating) | H(+) + NADH(2-) + biphenyl + dioxygen ⇌ (1S,2R)-3-phenylcyclohexa-3,5-diene-1,2-diol + NAD(+) | intracellular | 1.14.12.18 | PM3016_3849 | -
biphenyl,NADH:oxygen oxidoreductase (2,3-hydroxylating) | H(+) + biphenyl + dioxygen + NADPH ⇌ (1S,2R)-3-phenylcyclohexa-3,5-diene-1,2-diol + NADP(+) | intracellular | 1.14.12.18 | PM3016_3849 | -
R05262 | H(+) + dioxygen + NADPH + 4-chlorobiphenyl ⇌ NADP(+) + (1S,2R)-3-(4-chlorophenyl)cyclohexa-3,5-diene-1,2-diol | intracellular | 1.14.12.18 | PM3016_3849 | -
biphenyl,NADH:oxygen oxidoreductase (2,3-hydroxylating) | H(+) + NADH(2-) + dioxygen + 4-chlorobiphenyl ⇌ (1S,2R)-3-(4-chlorophenyl)cyclohexa-3,5-diene-1,2-diol + NAD(+) | intracellular | 1.14.12.18 | PM3016_3849 | -
R03966 | (3E)-2-oxohex-3-enedioate ⇌ (3E)-2-oxohex-3-enedioate | intracellular | 5.3.2.-, 5.3.2.6 | PM3016_1679 | -

Genes: PM3016_446, PM3016_1679, PM3016_1744, PM3016_3849

Subsystem: Dioxin degradation